Nicotinate and nicotinamide metabolism in Lactobacillus helveticus R0052
Subsystem of Lactobacillus helveticus R0052 (Tjmoutinho/Lactobacillus), a genome-scale metabolic model of Lactobacillus helveticus R0052. It holds 10 reactions and 12 genes.
The model file names no subsystems; reactions are grouped by the subsystem or pathway that their identifiers have in BiGG, VMH, KEGG or MetaCyc, so a group may be only a fragment of its pathway.

1. Nicotinamide amidohydrolase (rxn00938_c), EC 3.5.1.19, 3.5.1.4
   H2O + Nicotinamide → NH3 + Niacin  (cytosol)
   Genes: 880633_._7_._peg_._1684

2. Nicotinate D-ribonucleotide:diphosphate phosphoribosyltransferase (rxn01265_c), EC 2.4.2.11
   PPi + Nicotinate ribonucleotide ⇌ PRPP + Niacin  (cytosol)
   Genes: 880633_._7_._peg_._1683 or 880633_._7_._peg_._511

3. Nicotinate-nucleotide:pyrophosphate phosphoribosyltransferase (carboxylating) (rxn02402_c), EC 2.4.2.19
   H+ + PRPP + Quinolinate → CO2 + PPi + Nicotinate ribonucleotide  (cytosol)
   Genes: (880633_._7_._peg_._118 or 880633_._7_._peg_._127) or 880633_._7_._peg_._2141

4. Nicotinate D-ribonucleotide phosphohydrolase (rxn02400_c), EC 3.1.3.5
   H2O + Nicotinate ribonucleotide → Phosphate + Nicotinate D-ribonucleoside  (cytosol)
   Genes: 880633_._7_._peg_._1178 or 880633_._7_._peg_._1634

5. ATP:nicotinamide-nucleotide adenylyltransferase (rxn02155_c), EC 2.7.7.1, 2.7.7.18
   ATP + Nicotinate ribonucleotide ⇌ PPi + Deamido-NAD  (cytosol)
   Genes: 880633_._7_._peg_._1710 or 880633_._7_._peg_._1710

6. deamido-NAD+:ammonia ligase (AMP-forming) (rxn00138_c), EC 6.3.1.5, 6.3.5.1
   ATP + NH3 + Deamido-NAD → NAD + PPi + AMP + 2 H+  (cytosol)
   Genes: 880633_._7_._peg_._512

7. ATP:NAD+ 2'-phosphotransferase (rxn00077_c), EC 2.7.1.23
   ATP + NAD ⇌ NADP + ADP + H+  (cytosol)
   Genes: 880633_._7_._peg_._655

8. Nicotinamide ribonucleotide phosphohydrolase (rxn01670_c), EC 3.1.3.5
   H2O + Nicotinamide ribonucleotide → Phosphate + N-Ribosylnicotinamide  (cytosol)
   Genes: 880633_._7_._peg_._1178 or 880633_._7_._peg_._1634

9. ATP:N-ribosylnicotinamide 5'-phosphotransferase (rxn01671_c), EC 2.7.1.22
   ATP + N-Ribosylnicotinamide ⇌ ADP + H+ + Nicotinamide ribonucleotide  (cytosol)
   Genes: 880633_._7_._peg_._1427

10. ATP:nicotinamide-nucleotide adenylyltransferase (rxn00105_c), EC 2.7.7.1, 2.7.7.18
   ATP + Nicotinamide ribonucleotide ⇌ NAD + PPi  (cytosol)
   Genes: 880633_._7_._peg_._1710